One subsystem of EMBL GEMs Cellulosimicrobium cellulans JZ5, a genome-scale metabolic model of Cellulosimicrobium cellulans JZ5: 6 reactions and 2 genes.
The model file names no subsystems; reactions are grouped by the subsystem or pathway that their identifiers have in BiGG, VMH, KEGG or MetaCyc, so a group may be only a fragment of its pathway.

- FADH2 + O2 + 4-Hydroxyphenylacetate -> FAD + H2O + 3-4-Dihydroxyphenylacetate in the cytosol. 4 hydroxyphenylacetate 3 monooxygenase FADH2 (EC 1.14.14.9), encoded by WP_083260106.1.
- O2 + 3-4-Dihydroxyphenylacetate -> H+ + 2-Hydroxy-5-carboxymethylmuconate-Semialdehyde in the cytosol. 3 4 dihydroxyphenylacetate 2 3 dioxygenase (EC 1.13.11.15), no gene assigned.
- 5-Carboxymethyl-2-hydroxymuconate -> 5-Carboxy-2-oxohept-3-enedioate in the cytosol. 5 carboxymethyl 2 hydroxymuconate delta isomerase (EC 5.3.3.10), no gene assigned.
- H+ + 5-Carboxy-2-oxohept-3-enedioate -> CO2 + 2-Hydroxyhepta-2-4-dienedioate in the cytosol. 5 carboxy 2 oxohept 3 enedioate decarboxylation, encoded by WP_069385303.1.
- H2O + 2-Hydroxyhepta-2-4-dienedioate -> 4-Hydroxy-2-ketopimelate in the cytosol. 2hh24dd hydratase, no gene assigned.
- 4-Hydroxy-2-ketopimelate -> Pyruvate + Succinic semialdehyde in the cytosol. 4h2kpi Lyase (EC 4.1.2.52), no gene assigned.

Subsystem: 4 hydroxyphenylacetate catabolism